One subsystem of Idiomarina_loihiensis_L2TR_SEED_model (yw595/SEED), a genome-scale metabolic model of Idiomarina loihiensis L2TR: 22 reactions and 16 genes.

reaction | equation | compartment | EC | gene rule | PMID
chorismate:L-glutamine aminotransferase | L-Glutamine + Chorismate <-> L-Glutamate + ADC | cytosol | 2.6.1.85 | (peg.1517) or (peg.1623) or (peg.2308) | -
Tetrahydrofolate:L-glutamate gamma-ligase (ADP-forming) | ATP + L-Glutamate + Tetrahydrofolate -> ADP + Phosphate + H+ + THF-L-glutamate | cytosol | 6.3.2.17 | peg.783 | -
7,8-dihydropteroate:L-glutamate ligase (ADP-forming) | ATP + L-Glutamate + Dihydropteroate -> ADP + Phosphate + H+ + Dihydrofolate | cytosol | 6.3.2.17 | peg.783 | -
5,6,7,8-Tetrahydrofolate:NADP+ oxidoreductase | NADP + Tetrahydrofolate <-> NADPH + H+ + Dihydrofolate | cytosol | 1.5.1.3 | (peg.1190) or (peg.574) | -
Dihydrofolate:NADP+ oxidoreductase | NADP + Dihydrofolate <-> NADPH + H+ + Folate | cytosol | 1.5.1.3 | (peg.1190) or (peg.574) | -
4-amino-4-deoxychorismate pyruvate-lyase | ADC -> Pyruvate + H+ + ABEE | cytosol | 4.1.3.38 | peg.1590 | -
2-Amino-4-hydroxy-6-hydroxymethyl-7,8-dihydropteridine:4- | ABEE + 6-hydroxymethyl dihydropterin <-> H2O + Dihydropteroate | cytosol | 2.5.1.15 | peg.1040 | -
2-Amino-4-hydroxy-6-hydroxymethyl-7,8-dihydropteridine- | ABEE + 2-Amino-4-hydroxy-6-hydroxymethyl-7-8-dihydropteridinediphosphate -> PPi + Dihydropteroate | cytosol | 2.5.1.15 | peg.1040 | -
2'-Deoxyinosine-5'-triphosphate pyrophosphohydrolase | H2O + dITP -> PPi + dIMP | cytosol | 3.6.1.19 | peg.599 | -
Uridine triphosphate pyrophosphohydrolase | H2O + UTP -> PPi + UMP | cytosol | 3.6.1.8 | peg.599 | -
GTP 7,8-8,9-dihydrolase | H2O + GTP -> Formamidopyrimidine nucleoside triphosphate | cytosol | 3.5.4.16 | peg.612 | -
Formamidopyrimidine nucleoside triphosphate 7,8-8,9-dihydrolase | H2O + Formamidopyrimidine nucleoside triphosphate <-> Formate + H+ + 2,5-Diaminopyrimidine nucleoside triphosphate | cytosol | 3.5.4.16 | peg.612 | -
GTP 7,8-8,9-dihydrolase | 2,5-Diaminopyrimidine nucleoside triphosphate <-> 2,5-Diamino-6-(5'-triphosphoryl-3',4'-trihydroxy-2'-oxopentyl)- amino-4-oxopyrimidine | cytosol | 3.5.4.16 | peg.612 | -
2-Amino-4-hydroxy-6-(erythro-1,2,3-trihydroxypropyl) | 2,5-Diamino-6-(5'-triphosphoryl-3',4'-trihydroxy-2'-oxopentyl)- amino-4-oxopyrimidine -> H2O + 7,8-Dihydroneopterin 3'-triphosphate | cytosol | 3.5.4.16 | peg.612 | -
2-Amino-4-hydroxy-6-(D-erythro-1,2,3-trihydroxypropyl)-7,8- | Dihydroneopterin <-> Glycolaldehyde + 6-hydroxymethyl dihydropterin | cytosol | 4.1.2.25 | peg.1975 | -
ATP:2-amino-4-hydroxy-6-hydroxymethyl-7,8-dihydropteridine | ATP + 6-hydroxymethyl dihydropterin <-> AMP + 2-Amino-4-hydroxy-6-hydroxymethyl-7-8-dihydropteridinediphosphate | cytosol | 2.7.6.3 | (peg.1105) or (peg.1974) or (peg.2240) | -
2'-Deoxyguanosine 5'-triphosphate pyrophosphohydrolase | H2O + dGTP -> PPi + dGMP | cytosol | 3.6.1.19 | peg.599 | -
5,10-Methylenetetrahydrofolate:glycine hydroxymethyltransferase | H2O + Glycine + 5-10-Methylenetetrahydrofolate <-> L-Serine + Tetrahydrofolate | cytosol | 2.1.2.1 | peg.1824 | -
XTP pyrophosphohydrolase | H2O + XTP -> PPi + XMP | cytosol | 3.6.1.19 | peg.599 | -
5,10-methylenetetrahydrofolate:NADP+ oxidoreductase | NADP + 5-10-Methylenetetrahydrofolate <-> NADPH + 5-10-Methenyltetrahydrofolate | cytosol | 1.5.1.5 | peg.367 | -
Guanosine 5'-triphosphate pyrophosphohydrolase | H2O + GTP -> PPi + GMP | cytosol | 3.6.1.8 | peg.599 | -
Inosine 5'-triphosphate pyrophosphohydrolase | H2O + ITP -> PPi + IMP | cytosol | 3.6.1.8 | peg.599 | -

Subsystem: Folate Biosynthesis